Glyoxylate and dicarboxylate metabolism in an organism or community that the file does not name
Subsystem of 1496.2021.PATRIC.KEGGprot.bhi (csbl/cdifficile_diet_interactions), a genome-scale metabolic model of an organism or community that the file does not name. It holds 9 reactions and 21 genes.
The model file names no subsystems; reactions are grouped by the subsystem or pathway that their identifiers have in BiGG, VMH, KEGG or MetaCyc, so a group may be only a fragment of its pathway.
The model names genes by KEGG entries, such as lwi:UE46_00685. These are probably homologs, not this organism's own genes.

- 2-Phosphoglycolate + H2O => Glycolate + Phosphate in the cytosol. Phosphoglycolate Phosphatase, Glyoxysomal (EC 3.1.3.18), encoded by lwi:UE46_00685 or cdf:CD630_36050 or cdf:CD630_25730.
- O2 + Glycolate => Glyoxalate + H2O2 in the cytosol. (S)-2-Hydroxy-Acid Oxidase (EC 1.1.3.15), encoded by cdf:CD630_11730 or bts:Btus_1991.
- 4-Hydroxy-2-oxoglutarate <=> Pyruvate + Glyoxalate in the cytosol. 2-Keto-4-Hydroxyglutaric Aldolase (EC 4.1.3.16, 4.1.3.42), encoded by cdf:CD630_36260.
- Oxalate + H+ => Formate + CO2 in the cytosol. Oxalate Decarboxylase (EC 4.1.1.2), encoded by bbar:RHAL1_03023.
- NAD + Formate => NADH + CO2 in the cytosol. Nad+ Oxidoreductase (EC 1.17.1.9, 1.2.1.2), encoded by soh:D1869_01445 or dca:Desca_1018 or colw:A3Q33_18170 or laqu:R2C4_16760 or tos:Theos_1375 or sth:STH3295.
- NAD + Glycine + Tetrahydrofolate <=> NADH + CO2 + NH3 + 5-10-Methylenetetrahydrofolate in the cytosol. Aminomethyltransferase (EC 1.4.4.2, 1.8.1.4, 2.1.2.10), encoded by dsl:Dacsa_3563 or cdf:CD630_07290 or cdf:CD630_07230 or cdf:CD630_00390 or cdf:CD630_16570 or cdf:CD630_16580.
- 2 H2O2 => 2 H2O + O2 in the cytosol. CAT (EC 1.11.1.21, 1.11.1.6), encoded by rsa:RSal33209_0845.
- NADP + Glycerate <=> NADPH + H+ + Tartronate semialdehyde in the cytosol. (R)-Glycerate:NADP+ oxidoreductase (EC 1.1.1.60), encoded by cdf:CD630_28130.
- NAD + Glycerate <=> NADH + H+ + Tartronate semialdehyde in the cytosol. 2-Hydroxy-3-Oxopropionate Reductase (EC 1.1.1.60), encoded by cdf:CD630_28130.

Genes: lwi:UE46_00685, cdf:CD630_36050, cdf:CD630_25730, bbar:RHAL1_03023, soh:D1869_01445, dca:Desca_1018, colw:A3Q33_18170, laqu:R2C4_16760, tos:Theos_1375, sth:STH3295, cdf:CD630_11730, bts:Btus_1991, dsl:Dacsa_3563, cdf:CD630_07290, cdf:CD630_07230, cdf:CD630_00390, cdf:CD630_16570, cdf:CD630_16580, rsa:RSal33209_0845, cdf:CD630_28130, cdf:CD630_36260